Fatty acid biosynthesis in an organism or community that the file does not name
Subsystem of zeta_proteobacterium_SCGC_AB-604-B04_SEED_model (sandialabs/RetSynth), a genome-scale metabolic model of an organism or community that the file does not name. It holds 15 reactions and 6 genes.
The model file names no subsystems; reactions are grouped by the subsystem or pathway that their identifiers have in BiGG, VMH, KEGG or MetaCyc, so a group may be only a fragment of its pathway.

1. (3R)-3-Hydroxyoctanoyl-[acyl-carrier-protein]:NADP+ oxidoreductase, EC 2.3.1.86
   (R)-3-Hydroxyoctanoyl-[acyl-carrier protein] + NADP <=> H+ + 3-oxooctanoyl-acp + NADPH  (cytosol_0)
   Genes: kb|g.29782.CDS.461 or kb|g.29782.CDS.569 or kb|g.29782.CDS.775 or kb|g.29782.CDS.876 or kb|g.29782.CDS.22

2. (3R)-3-Hydroxyhexanoyl-[acyl-carrier-protein]:NADP+ oxidoreductase, EC 2.3.1.86
   NADP + D-3-Hydroxyhexanoyl-[acp] <=> H+ + 3-Oxohexanoyl-[acp] + NADPH  (cytosol_0)
   Genes: kb|g.29782.CDS.461 or kb|g.29782.CDS.569 or kb|g.29782.CDS.775 or kb|g.29782.CDS.876 or kb|g.29782.CDS.22

3. (3R)-3-Hydroxydodecanoyl-[acyl-carrier-protein]:NADP+ oxidoreductase, EC 2.3.1.86
   NADP + D-3-Hydroxydodecanoyl-[acp] <=> 3-oxododecanoyl-acp + H+ + NADPH  (cytosol_0)
   Genes: kb|g.29782.CDS.461 or kb|g.29782.CDS.569 or kb|g.29782.CDS.775 or kb|g.29782.CDS.876 or kb|g.29782.CDS.22

4. (3R)-3-Hydroxypalmitoyl-[acyl-carrier-protein]:NADP+ oxidoreductase, EC 2.3.1.86
   R-3-hydroxypalmitoyl-acyl-carrierprotein- + NADP <=> 3-oxohexadecanoyl-acp + H+ + NADPH  (cytosol_0)
   Genes: kb|g.29782.CDS.461 or kb|g.29782.CDS.569 or kb|g.29782.CDS.775 or kb|g.29782.CDS.876 or kb|g.29782.CDS.22

5. Tetradecanoyl-[acyl-carrier protein]:malonyl-[acyl-carrier-protein], EC 2.3.1.86
   ACP + 3-oxohexadecanoyl-acp + CO2 => H+ + Malonyl-acyl-carrierprotein- + Myristoyl-ACP  (cytosol_0)
   Genes: unknown gene

6. Tetradecanoyl-[acyl-carrier protein]:malonyl-CoA, EC 1.3.1.9
   NAD + Myristoyl-ACP => H+ + (2E)-Tetradecenoyl-[acp] + NADH  (cytosol_0)
   Genes: unknown gene

7. (3R)-3-Hydroxypalmitoyl-[acyl-carrier-protein] hydro-lyase, EC 2.3.1.86
   (2E)-Tetradecenoyl-[acp] + H2O => HMA  (cytosol_0)
   Genes: unknown gene

8. (3R)-3-Hydroxytetradecanoyl-[acyl-carrier-protein]:NADP+, EC 2.3.1.86
   HMA + NADP <=> H+ + 3-oxotetradecanoyl-acp + NADPH  (cytosol_0)
   Genes: kb|g.29782.CDS.461 or kb|g.29782.CDS.569 or kb|g.29782.CDS.775 or kb|g.29782.CDS.876 or kb|g.29782.CDS.22

9. dodecanoyl-[acyl-carrier-protein]:malonyl-[acyl-carrier-protein], EC 2.3.1.86
   H+ + Malonyl-acyl-carrierprotein- + Dodecanoyl-ACP => ACP + CO2 + 3-oxotetradecanoyl-acp  (cytosol_0)
   Genes: unknown gene

10. fatty-acyl-ACP hydrolase, EC 3.1.2.14
   ocdca + ACP + H+ => Octadecanoyl-ACP + H2O  (cytosol_0)
   Genes: unknown gene

11. Dodecanoyl-[acyl-carrier-protein] hydrolase, EC 3.1.2.21
   ACP + H+ + ddca => H2O + Dodecanoyl-ACP  (cytosol_0)
   Genes: unknown gene

12. (3R)-3-Hydroxybutanoyl-[acyl-carrier protein]:NADP+ oxidoreductase, EC 2.3.1.86
   NADP + (R)-3-Hydroxybutanoyl-[acyl-carrier protein] <=> H+ + Acetoacetyl-ACP + NADPH  (cytosol_0)
   Genes: kb|g.29782.CDS.461 or kb|g.29782.CDS.569 or kb|g.29782.CDS.775 or kb|g.29782.CDS.876 or kb|g.29782.CDS.22

13. beta-ketoacyl-ACP synthase (2), EC 2.3.1.180
   CO2 + Acetoacetyl-ACP + CoA => H+ + Malonyl-acyl-carrierprotein- + Acetyl-CoA  (cytosol_0)
   Genes: unknown gene

14. (3R)-3-Hydroxydecanoyl-[acyl-carrier-protein]:NADP+ oxidoreductase, EC 2.3.1.86
   (R)-3-Hydroxydecanoyl-[acyl-carrier protein] + NADP <=> H+ + 3-oxodecanoyl-acp + NADPH  (cytosol_0)
   Genes: kb|g.29782.CDS.461 or kb|g.29782.CDS.569 or kb|g.29782.CDS.775 or kb|g.29782.CDS.876 or kb|g.29782.CDS.22

15. Palmitate:CoA ligase (AMP-forming), EC 6.2.1.3
   H+ + ATP + Palmitate + CoA => Palmitoyl-CoA + AMP + PPi  (cytosol_0)
   Genes: kb|g.29782.CDS.1027